Nucleotide Salvage Pathway in an organism or community that the file does not name
Subsystem of bin_48 (msysbio/microbetag), a genome-scale metabolic model of an organism or community that the file does not name. It holds 102 reactions and 57 genes.
The model file names no subsystems; reactions are grouped by the subsystem or pathway that their identifiers have in BiGG, VMH, KEGG or MetaCyc, so a group may be only a fragment of its pathway.

1. 2',3'-cyclic-nucleotide phosphodiesterase (UMP) (periplasm) (23PDE2pp), EC 3.1.4.16
   2',3'-Cyclic UMP + H2O => 3 UMP + H+  (periplasm)
   Genes: SCN18_26_2_15_R4_B_scaffold_727_14921_16915__

2. 3'-nucleotidase (UMP) (periplasm) (3NTD2pp), EC 3.1.3.6
   3 UMP + H2O => Phosphate + Uridine  (periplasm)
   Genes: SCN18_26_2_15_R4_B_scaffold_727_14921_16915__

3. 2',3'-cyclic-nucleotide phosphodiesterase (CMP) (periplasm) (23PDE4pp), EC 3.1.4.16
   2',3'-Cyclic CMP + H2O => 3 CMP + H+  (periplasm)
   Genes: SCN18_26_2_15_R4_B_scaffold_727_14921_16915__

4. 3'-nucleotidase (CMP) (periplasm) (3NTD4pp), EC 3.1.3.6
   3 CMP + H2O => Cytidine + Phosphate  (periplasm)
   Genes: SCN18_26_2_15_R4_B_scaffold_727_14921_16915__ or SCN18_26_2_15_R4_B_scaffold_93_144837_145625__

5. 2',3'-cyclic-nucleotide phosphodiesterase (AMP) (periplasm) (23PDE7pp), EC 3.1.4.16
   2',3'-Cyclic AMP + H2O => 3 AMP + H+  (periplasm)
   Genes: SCN18_26_2_15_R4_B_scaffold_727_14921_16915__

6. 3'-nucleotidase (AMP) (periplasm) (3NTD7pp), EC 3.1.3.6
   3 AMP + H2O => Adenosine + Phosphate  (periplasm)
   Genes: SCN18_26_2_15_R4_B_scaffold_727_14921_16915__ or SCN18_26_2_15_R4_B_scaffold_93_144837_145625__

7. 2',3'-cyclic-nucleotide phosphodiesterase (GMP) (periplasm) (23PDE9pp), EC 3.1.4.16
   2',3'-Cyclic GMP + H2O => Guanosine 3 phosphate + H+  (periplasm)
   Genes: SCN18_26_2_15_R4_B_scaffold_727_14921_16915__

8. 3'-nucleotidase (GMP) (periplasm) (3NTD9pp), EC 3.1.3.6
   Guanosine 3 phosphate + H2O => Guanosine + Phosphate  (periplasm)
   Genes: SCN18_26_2_15_R4_B_scaffold_727_14921_16915__

9. Adenylate kinase (ADK1), EC 2.7.4.3
   AMP + ATP <=> 2 ADP  (cytosol)
   Genes: SCN18_26_2_15_R4_B_scaffold_77_13217_13801__

10. Adentylate kinase (GTP) (ADK3), EC 2.7.4.10, 2.7.4.4
   AMP + GTP <=> ADP + GDP  (cytosol)
   Genes: SCN18_26_2_15_R4_B_scaffold_77_13217_13801__

11. Adenylate cyclase (ADNCYC), EC 4.6.1.1
   ATP => CAMP + Diphosphate  (cytosol)

12. 3',5'-cyclic-nucleotide phosphodiesterase (PDE1), EC 3.1.4.17, 3.1.4.53
   CAMP + H2O => AMP + H+  (cytosol)
   Genes: SCN18_26_2_15_R4_B_scaffold_114_225848_227071__

13. ADPribose diphosphatase (ADPRDP), EC 3.6.1.13
   ADPribose + H2O => AMP + 2 H+ + Alpha-D-Ribose 5-phosphate  (cytosol)
   Genes: SCN18_26_2_15_R4_B_scaffold_34_218438_218995__

14. AMP nucleosidase (AMPN), EC 3.2.2.4
   AMP + H2O => Adenine + Alpha-D-Ribose 5-phosphate  (cytosol)
   Genes: SCN18_26_2_15_R4_B_scaffold_77_224016_224801__

15. Adenine phosphoribosyltransferase (ADPT), EC 2.4.2.7, 2.4.2.8
   Adenine + 5-Phospho-alpha-D-ribose 1-diphosphate => AMP + Diphosphate  (cytosol)
   Genes: SCN18_26_2_15_R4_B_scaffold_278_8527_9045__

16. Ap4A synthetase (AP4AS), EC 2.7.7
   2 ATP + H+ => P1,P4-Bis(5'-adenosyl) tetraphosphate + Diphosphate  (cytosol)
   Genes: SCN18_26_2_15_R4_B_scaffold_200_144501_146021__

17. Ap4A hydrolase (AP4AH), EC 3.6.1.41
   P1,P4-Bis(5'-adenosyl) tetraphosphate + H2O => 2 ADP + 2 H+  (cytosol)
   Genes: SCN18_26_2_15_R4_B_scaffold_278_134164_135015__

18. ATP amine hydrolysis (spontaneous) (ATPHs), EC 3.5.4.17, 3.5.4.18
   ATP + H2O + H+ => ITP + Ammonium  (cytosol)
   Genes: none (spontaneous)

19. Adentylate kinase (ITP) (ADK4)
   AMP + ITP <=> ADP + IDP  (cytosol)
   Genes: SCN18_26_2_15_R4_B_scaffold_77_13217_13801__

20. Nucleoside-triphosphatase (ITP) (NTP10), EC 3.6.1.5
   H2O + ITP => H+ + IDP + Phosphate  (cytosol)
   Genes: SCN18_26_2_15_R4_B_scaffold_77_203814_204869__

21. Nucleoside triphosphate pyrophosphorylase (itp) (NTPP9), EC 3.6.1.-, 3.6.1.8, 3.6.1.9
   H2O + ITP => H+ + IMP + Diphosphate  (cytosol)
   Genes: SCN18_26_2_15_R4_B_scaffold_77_146601_147200__

22. 5'-nucleotidase (IMP) (NTD11), EC 3.1.3.5, 3.1.3.99
   H2O + IMP => Inosine + Phosphate  (cytosol)
   Genes: SCN18_26_2_15_R4_B_scaffold_42_367527_368441__ or SCN18_26_2_15_R4_B_scaffold_93_144837_145625__

23. Inosine hydrolase (INSH), EC 3.2.2.1, 3.2.2.2, 3.2.2.8
   H2O + Inosine => Hypoxanthine + D-Ribose  (cytosol)
   Genes: SCN18_26_2_15_R4_B_scaffold_77_131651_132583__

24. Hypoxanthine phosphoribosyltransferase (Hypoxanthine) (HXPRT), EC 2.4.2.8
   Hypoxanthine + 5-Phospho-alpha-D-ribose 1-diphosphate => IMP + Diphosphate  (cytosol)
   Genes: SCN18_26_2_15_R4_B_scaffold_93_203249_203797__

25. Cytosine deaminase (CSND), EC 3.5.4.1
   Cytosine + H2O + H+ => Ammonium + Uracil  (cytosol)
   Genes: SCN18_26_2_15_R4_B_scaffold_14_65577_66080__

26. Uracil phosphoribosyltransferase (UPPRT), EC 2.4.2.9
   5-Phospho-alpha-D-ribose 1-diphosphate + Uracil => Diphosphate + UMP  (cytosol)
   Genes: SCN18_26_2_15_R4_B_scaffold_34_360155_360787__

27. 5'-nucleotidase (UMP) (NTD2), EC 3.1.3.5
   H2O + UMP => Phosphate + Uridine  (cytosol)
   Genes: SCN18_26_2_15_R4_B_scaffold_93_144837_145625__

28. UMP kinase (UMPK), EC 2.7.4.14, 2.7.4.22, 2.7.4.4
   ATP + UMP <=> ADP + UDP  (cytosol)
   Genes: SCN18_26_2_15_R4_B_scaffold_14_110392_111072__ or SCN18_26_2_15_R4_B_scaffold_34_286334_287053__

29. Cytidylate kinase (CMP) (CYTK1), EC 2.7.4.14, 2.7.4.25
   ATP + CMP <=> ADP + CDP  (cytosol)
   Genes: SCN18_26_2_15_R4_B_scaffold_14_110392_111072__

30. Nucleoside-diphosphate kinase (ATP:CDP) (NDPK3), EC 2.7.4.6
   ATP + CDP <=> ADP + CTP  (cytosol)
   Genes: SCN18_26_2_15_R4_B_scaffold_14_79704_80129__ or SCN18_26_2_15_R4_B_scaffold_77_13217_13801__

31. Nucleoside-triphosphatase (CTP) (NTP5), EC 3.6.1.15, 3.6.1.5
   CTP + H2O => CDP + H+ + Phosphate  (cytosol)
   Genes: SCN18_26_2_15_R4_B_scaffold_77_145464_146192__ or SCN18_26_2_15_R4_B_scaffold_77_203814_204869__

32. Pyruvate kinase(4) (PYK4), EC 2.7.1.40
   CDP + H+ + Phosphoenolpyruvate => CTP + Pyruvate  (cytosol)
   Genes: SCN18_26_2_15_R4_B_scaffold_114_156857_158329__

33. Nucleoside triphosphate pyrophosphorylase (ctp) (NTPP4), EC 3.6.1.65, 3.6.1.8, 3.6.1.9
   CTP + H2O => CMP + H+ + Diphosphate  (cytosol)
   Genes: SCN18_26_2_15_R4_B_scaffold_34_219810_220616__

34. Ribonucleoside triphosphate reductase  CTP (RNTR3), EC 1.17.4.2
   CTP + Reduced thioredoxin => DCTP + H2O + Oxidized thioredoxin  (cytosol)
   Genes: SCN18_26_2_15_R4_B_scaffold_200_43755_45677__

35. DCTP deaminase (DCTPD), EC 3.5.4.13
   DCTP + H2O + H+ => DUTP + Ammonium  (cytosol)
   Genes: SCN18_26_2_15_R4_B_scaffold_93_65410_65946__

36. DUTP diphosphatase (DUTPDP), EC 3.6.1.-, 3.6.1.23, 3.6.1.9
   DUTP + H2O => DUMP + H+ + Diphosphate  (cytosol)
   Genes: SCN18_26_2_15_R4_B_scaffold_681_36095_36562__

37. 5'-nucleotidase (dUMP) (NTD1), EC 3.1.3.5, 3.1.3.89
   DUMP + H2O => Deoxyuridine + Phosphate  (cytosol)
   Genes: SCN18_26_2_15_R4_B_scaffold_93_144837_145625__

38. Deoxyuridine kinase (ATP:Deoxyuridine) (DURIK1), EC 2.7.1.145, 2.7.1.21
   ATP + Deoxyuridine => ADP + DUMP + H+  (cytosol)
   Genes: SCN18_26_2_15_R4_B_scaffold_116_62304_62954__

39. Thymidylate synthase (TMDS), EC 2.1.1.45
   DUMP + 5,10-Methylenetetrahydrofolate => 7,8-Dihydrofolate + DTMP  (cytosol)
   Genes: SCN18_26_2_15_R4_B_scaffold_34_260065_260859__

40. DTMP kinase (DTMPK), EC 2.7.4.12, 2.7.4.13, 2.7.4.9
   ATP + DTMP <=> ADP + DTDP  (cytosol)
   Genes: SCN18_26_2_15_R4_B_scaffold_14_278131_278766__

41. Nucleoside-diphosphate kinase (ATP:dTDP) (NDPK4), EC 2.7.4.6
   ATP + DTDP <=> ADP + DTTP  (cytosol)
   Genes: SCN18_26_2_15_R4_B_scaffold_14_79704_80129__ or SCN18_26_2_15_R4_B_scaffold_77_13217_13801__

42. Nucleoside triphosphate pyrophosphorylase (dttp) (NTPP7), EC 3.6.1.19, 3.6.1.9
   DTTP + H2O => DTMP + H+ + Diphosphate  (cytosol)
   Genes: SCN18_26_2_15_R4_B_scaffold_14_582705_583274__ or SCN18_26_2_15_R4_B_scaffold_34_219810_220616__

43. 5'-nucleotidase (dTMP) (NTD5), EC 3.1.3.35, 3.1.3.5, 3.1.3.89
   DTMP + H2O => Phosphate + Thymidine  (cytosol)
   Genes: SCN18_26_2_15_R4_B_scaffold_93_144837_145625__

44. Thymidine kinase (ATP:thymidine) (TMDK1), EC 2.7.1.145, 2.7.1.21
   ATP + Thymidine => ADP + DTMP + H+  (cytosol)
   Genes: SCN18_26_2_15_R4_B_scaffold_116_62304_62954__

45. Thymidine phosphorylase (TMDPP), EC 2.4.2.2, 2.4.2.4
   Phosphate + Thymidine <=> 2-Deoxy-D-ribose 1-phosphate + Thymine  (cytosol)

46. RE2954 (PYK6)
   DTDP + H+ + Phosphoenolpyruvate => DTTP + Pyruvate  (cytosol)
   Genes: SCN18_26_2_15_R4_B_scaffold_114_156857_158329__

47. Uridylate kinase (dUMP) (URIDK2r), EC 2.7.4.13, 2.7.4.4, 2.7.4.9
   ATP + DUMP <=> ADP + DUDP  (cytosol)
   Genes: SCN18_26_2_15_R4_B_scaffold_14_278131_278766__ or SCN18_26_2_15_R4_B_scaffold_34_286334_287053__

48. Nucleoside-diphosphate kinase (ATP:dUDP) (NDPK6), EC 2.7.4.6
   ATP + DUDP <=> ADP + DUTP  (cytosol)
   Genes: SCN18_26_2_15_R4_B_scaffold_14_79704_80129__ or SCN18_26_2_15_R4_B_scaffold_77_13217_13801__

49. Nucleoside-diphosphate kinase (ATP:dCDP) (NDPK7), EC 2.7.4.6
   ATP + DCDP <=> ADP + DCTP  (cytosol)
   Genes: SCN18_26_2_15_R4_B_scaffold_14_79704_80129__ or SCN18_26_2_15_R4_B_scaffold_77_13217_13801__

50. Nucleoside triphosphate pyrophosphorylase (dctp) (NTPP3), EC 3.6.1.12, 3.6.1.65, 3.6.1.9
   DCTP + H2O => DCMP + H+ + Diphosphate  (cytosol)
   Genes: SCN18_26_2_15_R4_B_scaffold_34_219810_220616__

51. Cytidylate kinase (dCMP) (CYTK2), EC 2.7.4.13, 2.7.4.14, 2.7.4.25
   ATP + DCMP <=> ADP + DCDP  (cytosol)
   Genes: SCN18_26_2_15_R4_B_scaffold_14_110392_111072__

52. 5'-nucleotidase (dCMP) (NTD3), EC 3.1.3.5, 3.1.3.89
   DCMP + H2O => Deoxycytidine + Phosphate  (cytosol)
   Genes: SCN18_26_2_15_R4_B_scaffold_93_144837_145625__

53. Deoxycytidine deaminase (DCYTD), EC 3.5.4.5
   Deoxycytidine + H2O + H+ => Deoxyuridine + Ammonium  (cytosol)
   Genes: SCN18_26_2_15_R4_B_scaffold_114_42813_43283__

54. Ribonucleoside-diphosphate reductase (CDP) (RNDR3), EC 1.17.4.1
   CDP + Reduced thioredoxin => DCDP + H2O + Oxidized thioredoxin  (cytosol)
   Genes: SCN18_26_2_15_R4_B_scaffold_116_138739_141288__ or SCN18_26_2_15_R4_B_scaffold_397_25085_28333__ or SCN18_26_2_15_R4_B_scaffold_77_246161_246487__ or (SCN18_26_2_15_R4_B_scaffold_116_138739_141288__ and SCN18_26_2_15_R4_B_scaffold_116_141867_142892__) or (SCN18_26_2_15_R4_B_scaffold_116_138739_141288__ and SCN18_26_2_15_R4_B_scaffold_116_141867_142892__ and SCN18_26_2_15_R4_B_scaffold_14_606580_607443__) or (SCN18_26_2_15_R4_B_scaffold_116_138739_141288__ and SCN18_26_2_15_R4_B_scaffold_116_141867_142892__ and SCN18_26_2_15_R4_B_scaffold_77_246161_246487__)

55. Ribonucleoside-diphosphate reductase (CDP) (glutaredoxin) (RNDR3b)
   CDP + Glutaredoxin (reduced) => DCDP + Glutaredoxin (oxidized) + H2O  (cytosol)
   Genes: SCN18_26_2_15_R4_B_scaffold_34_287924_288250__ or (SCN18_26_2_15_R4_B_scaffold_116_138739_141288__ and SCN18_26_2_15_R4_B_scaffold_116_141867_142892__)

56. Diguanylate cyclase (DGUNC)
   2 GTP => Cyclic diguanosine monophosphate + 2 Diphosphate  (cytosol)
   Genes: SCN18_26_2_15_R4_B_scaffold_14_348061_350877__ or SCN18_26_2_15_R4_B_scaffold_14_385363_387318__ or SCN18_26_2_15_R4_B_scaffold_200_3666_6668__ or SCN18_26_2_15_R4_B_scaffold_278_113326_116895__ or SCN18_26_2_15_R4_B_scaffold_278_9539_10594__ or SCN18_26_2_15_R4_B_scaffold_42_210243_211934__ or SCN18_26_2_15_R4_B_scaffold_42_214900_215631__ or SCN18_26_2_15_R4_B_scaffold_93_185530_187749__

57. GTP amine hydrolysis (spontaneous) (GTPHs)
   GTP + H2O + H+ => Ammonium + XTP  (cytosol)
   Genes: none (spontaneous)

58. Nucleoside triphosphate pyrophosphorylase (xtp) (NTPP11), EC 3.6.1.-, 3.6.1.66
   H2O + XTP => H+ + Diphosphate + Xanthosine 5'-phosphate  (cytosol)
   Genes: SCN18_26_2_15_R4_B_scaffold_77_146601_147200__

59. 5'-nucleotidase (XMP) (NTD10), EC 3.1.3.5
   H2O + Xanthosine 5'-phosphate => Phosphate + Xanthosine  (cytosol)
   Genes: SCN18_26_2_15_R4_B_scaffold_93_144837_145625__

60. Xanthosine hydrolase (XTSNH), EC 3.2.2.1
   H2O + Xanthosine => D-Ribose + Xanthine  (cytosol)
   Genes: SCN18_26_2_15_R4_B_scaffold_77_131651_132583__

61. Xanthine phosphoribosyltransferase (XPPT), EC 2.4.2.22, 2.4.2.8
   5-Phospho-alpha-D-ribose 1-diphosphate + Xanthine => Diphosphate + Xanthosine 5'-phosphate  (cytosol)
   Genes: SCN18_26_2_15_R4_B_scaffold_93_203249_203797__

62. Guanylate cyclase (GUACYC), EC 4.6.1.1, 4.6.1.2
   GTP => 3',5'-Cyclic GMP + Diphosphate  (cytosol)
   Genes: SCN18_26_2_15_R4_B_scaffold_114_68965_72777__ or SCN18_26_2_15_R4_B_scaffold_14_385363_387318__ or SCN18_26_2_15_R4_B_scaffold_14_430471_432261__

63. 3',5'-cyclic-nucleotide phosphodiesterase (PDE4), EC 3.1.4.17, 3.1.4.35
   3',5'-Cyclic GMP + H2O => GMP + H+  (cytosol)
   Genes: SCN18_26_2_15_R4_B_scaffold_114_225848_227071__ or SCN18_26_2_15_R4_B_scaffold_278_225608_229759__ or SCN18_26_2_15_R4_B_scaffold_42_267462_269504__

64. Guanylate kinase (GMP:ATP) (GK1), EC 2.7.4.8
   ATP + GMP <=> ADP + GDP  (cytosol)
   Genes: SCN18_26_2_15_R4_B_scaffold_77_142595_143215__

65. 5'-nucleotidase (GMP) (NTD9), EC 3.1.3.5
   GMP + H2O => Guanosine + Phosphate  (cytosol)
   Genes: SCN18_26_2_15_R4_B_scaffold_93_144837_145625__

66. Guanosine kinase (GSNK), EC 2.7.1.73
   ATP + Guanosine => ADP + GMP + H+  (cytosol)

67. Guanine phosphoribosyltransferase (GUAPRT), EC 2.4.2.22, 2.4.2.7, 2.4.2.8
   Guanine + 5-Phospho-alpha-D-ribose 1-diphosphate => GMP + Diphosphate  (cytosol)
   Genes: SCN18_26_2_15_R4_B_scaffold_93_203249_203797__

68. Linear diguanylate phosphodiesterase (LDGUNPD)
   5-Phosphoguanylyl(3->5)guanosine + H2O => 2 GMP + H+  (cytosol)

69. Nucleoside diphosphatase  GDP (NDP3), EC 3.6.1.42, 3.6.1.5, 3.6.1.6
   GDP + H2O => GMP + H+ + Phosphate  (cytosol)
   Genes: SCN18_26_2_15_R4_B_scaffold_14_193492_193977__

70. Nucleoside-diphosphate kinase (ATP:GDP) (NDPK1), EC 2.7.4.6
   ATP + GDP <=> ADP + GTP  (cytosol)
   Genes: SCN18_26_2_15_R4_B_scaffold_14_79704_80129__ or SCN18_26_2_15_R4_B_scaffold_77_13217_13801__

71. Nucleoside-diphosphate kinase (ATP:UDP) (NDPK2), EC 2.7.4.6
   ATP + UDP <=> ADP + UTP  (cytosol)
   Genes: SCN18_26_2_15_R4_B_scaffold_14_79704_80129__ or SCN18_26_2_15_R4_B_scaffold_77_13217_13801__

72. Nucleoside triphosphate pyrophosphorylase (utp) (NTPP8), EC 3.6.1.8, 3.6.1.9
   H2O + UTP => H+ + Diphosphate + UMP  (cytosol)
   Genes: SCN18_26_2_15_R4_B_scaffold_14_582705_583274__ or SCN18_26_2_15_R4_B_scaffold_34_219810_220616__

73. Ribonucleoside triphosphate reductase  UTP (RNTR4), EC 1.17.4.2
   Reduced thioredoxin + UTP => DUTP + H2O + Oxidized thioredoxin  (cytosol)
   Genes: SCN18_26_2_15_R4_B_scaffold_200_43755_45677__

74. Nicotinate-nucleotide adenylyltransferase (NNATr), EC 2.7.7.1, 2.7.7.18
   ATP + H+ + Nicotinate D-ribonucleotide <=> Deamino-NAD+ + Diphosphate  (cytosol)
   Genes: SCN18_26_2_15_R4_B_scaffold_14_597904_598542__

75. 5'-nucleotidase (CMP) (NTD4), EC 3.1.3.5, 3.1.3.91
   CMP + H2O => Cytidine + Phosphate  (cytosol)
   Genes: SCN18_26_2_15_R4_B_scaffold_93_144837_145625__

76. Cytidine deaminase (CYTD), EC 3.5.4.5
   Cytidine + H2O + H+ => Ammonium + Uridine  (cytosol)
   Genes: SCN18_26_2_15_R4_B_scaffold_114_42813_43283__

77. 5'-nucleotidase (AMP) (NTD7), EC 3.1.3.5
   AMP + H2O => Adenosine + Phosphate  (cytosol)
   Genes: SCN18_26_2_15_R4_B_scaffold_42_367527_368441__ or SCN18_26_2_15_R4_B_scaffold_93_144837_145625__

78. Adenosine kinase (ADNK1), EC 2.7.1.20, 2.7.1.74
   Adenosine + ATP => ADP + AMP + H+  (cytosol)
   Genes: SCN18_26_2_15_R4_B_scaffold_397_2090_3103__ or SCN18_26_2_15_R4_B_scaffold_77_13217_13801__

79. Nucleoside-triphosphatase (GTP) (NTP3), EC 3.6.1.15, 3.6.1.5, 3.6.5.1, 3.6.5.2, 3.6.5.3, 3.6.5.4, 3.6.5.5, 3.6.5.6
   GTP + H2O => GDP + H+ + Phosphate  (cytosol)
   Genes: SCN18_26_2_15_R4_B_scaffold_3097_5829_7958__ or SCN18_26_2_15_R4_B_scaffold_571_29046_29999__ or SCN18_26_2_15_R4_B_scaffold_77_203814_204869__ or SCN18_26_2_15_R4_B_scaffold_93_15625_16956__ or (SCN18_26_2_15_R4_B_scaffold_3097_5829_7958__ and SCN18_26_2_15_R4_B_scaffold_34_41628_43679__ and SCN18_26_2_15_R4_B_scaffold_42_1_375__)

80. Nucleoside triphosphate pyrophosphorylase (gtp) (NTPP2), EC 3.6.1.-, 3.6.1.8, 3.6.1.9
   GTP + H2O => GMP + H+ + Diphosphate  (cytosol)
   Genes: SCN18_26_2_15_R4_B_scaffold_34_219810_220616__

81. Nucleoside triphosphate pyrophosphorylase (atp) (NTPP6), EC 3.6.1.8, 3.6.1.9
   ATP + H2O => AMP + H+ + Diphosphate  (cytosol)
   Genes: SCN18_26_2_15_R4_B_scaffold_34_219810_220616__

82. Pyruvate kinase(2) (PYK2), EC 2.7.1.40
   H+ + Phosphoenolpyruvate + UDP => Pyruvate + UTP  (cytosol)
   Genes: SCN18_26_2_15_R4_B_scaffold_114_156857_158329__

83. Pyruvate kinase(3) (PYK3), EC 2.7.1.40
   GDP + H+ + Phosphoenolpyruvate => GTP + Pyruvate  (cytosol)
   Genes: SCN18_26_2_15_R4_B_scaffold_114_156857_158329__

84. Ribonucleoside-diphosphate reductase (ADP) (RNDR1), EC 1.17.4.1
   ADP + Reduced thioredoxin => DADP + H2O + Oxidized thioredoxin  (cytosol)
   Genes: SCN18_26_2_15_R4_B_scaffold_116_138739_141288__ or SCN18_26_2_15_R4_B_scaffold_397_25085_28333__ or SCN18_26_2_15_R4_B_scaffold_77_246161_246487__ or (SCN18_26_2_15_R4_B_scaffold_116_138739_141288__ and SCN18_26_2_15_R4_B_scaffold_116_141867_142892__) or (SCN18_26_2_15_R4_B_scaffold_116_138739_141288__ and SCN18_26_2_15_R4_B_scaffold_116_141867_142892__ and SCN18_26_2_15_R4_B_scaffold_14_606580_607443__) or (SCN18_26_2_15_R4_B_scaffold_116_138739_141288__ and SCN18_26_2_15_R4_B_scaffold_116_141867_142892__ and SCN18_26_2_15_R4_B_scaffold_77_246161_246487__)

85. Deoxyadenylate kinase (DADK), EC 2.7.4.11, 2.7.4.13, 2.7.4.3
   ATP + DAMP <=> ADP + DADP  (cytosol)
   Genes: SCN18_26_2_15_R4_B_scaffold_77_13217_13801__

86. Nucleoside-diphosphate kinase (ATP:dADP) (NDPK8), EC 2.7.4.6
   ATP + DADP <=> ADP + DATP  (cytosol)
   Genes: SCN18_26_2_15_R4_B_scaffold_14_79704_80129__ or SCN18_26_2_15_R4_B_scaffold_77_13217_13801__

87. DATP amine hydrolysis (spontaneous) (DATPHs)
   DATP + H2O + H+ => DITP(4-) + Ammonium  (cytosol)
   Genes: none (spontaneous)

88. Nucleoside triphosphate pyrophosphorylase (ditp) (NTPP10), EC 3.6.1.-, 3.6.1.66
   DITP(4-) + H2O => DIMP C10H12N4O7P + H+ + Diphosphate  (cytosol)
   Genes: SCN18_26_2_15_R4_B_scaffold_77_146601_147200__

89. 5'-nucleotidase (dIMP) (NTD12)
   DIMP C10H12N4O7P + H2O => Deoxyinosine + Phosphate  (cytosol)
   Genes: SCN18_26_2_15_R4_B_scaffold_93_144837_145625__

90. Nucleoside triphosphate pyrophosphorylase (datp) (NTPP5), EC 3.6.1.19, 3.6.1.9
   DATP + H2O => DAMP + H+ + Diphosphate  (cytosol)
   Genes: SCN18_26_2_15_R4_B_scaffold_34_219810_220616__

91. 5'-nucleotidase (dAMP) (NTD6), EC 3.1.3.5, 3.1.3.89
   DAMP + H2O => Deoxyadenosine + Phosphate  (cytosol)
   Genes: SCN18_26_2_15_R4_B_scaffold_93_144837_145625__

92. Ribonucleoside-diphosphate reductase (ADP) (glutaredoxin) (RNDR1b)
   ADP + Glutaredoxin (reduced) => DADP + Glutaredoxin (oxidized) + H2O  (cytosol)
   Genes: SCN18_26_2_15_R4_B_scaffold_34_287924_288250__ or (SCN18_26_2_15_R4_B_scaffold_116_138739_141288__ and SCN18_26_2_15_R4_B_scaffold_116_141867_142892__)

93. Ribonucleoside-diphosphate reductase (GDP) (RNDR2), EC 1.17.4.1
   GDP + Reduced thioredoxin => DGDP + H2O + Oxidized thioredoxin  (cytosol)
   Genes: SCN18_26_2_15_R4_B_scaffold_116_138739_141288__ or SCN18_26_2_15_R4_B_scaffold_397_25085_28333__ or SCN18_26_2_15_R4_B_scaffold_77_246161_246487__ or (SCN18_26_2_15_R4_B_scaffold_116_138739_141288__ and SCN18_26_2_15_R4_B_scaffold_116_141867_142892__) or (SCN18_26_2_15_R4_B_scaffold_116_138739_141288__ and SCN18_26_2_15_R4_B_scaffold_116_141867_142892__ and SCN18_26_2_15_R4_B_scaffold_14_606580_607443__) or (SCN18_26_2_15_R4_B_scaffold_116_138739_141288__ and SCN18_26_2_15_R4_B_scaffold_116_141867_142892__ and SCN18_26_2_15_R4_B_scaffold_77_246161_246487__)

94. Deoxyguanylate kinase (dGMP:ATP) (DGK1), EC 2.7.4.12, 2.7.4.13, 2.7.4.8
   ATP + DGMP <=> ADP + DGDP  (cytosol)
   Genes: SCN18_26_2_15_R4_B_scaffold_77_142595_143215__

95. Nucleoside-diphosphate kinase (ATP:dGDP) (NDPK5), EC 2.7.4.6
   ATP + DGDP <=> ADP + DGTP  (cytosol)
   Genes: SCN18_26_2_15_R4_B_scaffold_14_79704_80129__ or SCN18_26_2_15_R4_B_scaffold_77_13217_13801__

96. Nucleoside triphosphate pyrophosphorylase (dgtp) (NTPP1), EC 3.6.1.-, 3.6.1.19, 3.6.1.9
   DGTP + H2O => DGMP + H+ + Diphosphate  (cytosol)
   Genes: SCN18_26_2_15_R4_B_scaffold_34_219810_220616__

97. 5'-nucleotidase (dGMP) (NTD8), EC 3.1.3.5, 3.1.3.89
   DGMP + H2O => Deoxyguanosine + Phosphate  (cytosol)
   Genes: SCN18_26_2_15_R4_B_scaffold_93_144837_145625__

98. Ribonucleoside-diphosphate reductase (GDP) (glutaredoxin) (RNDR2b)
   GDP + Glutaredoxin (reduced) => DGDP + Glutaredoxin (oxidized) + H2O  (cytosol)
   Genes: SCN18_26_2_15_R4_B_scaffold_34_287924_288250__ or (SCN18_26_2_15_R4_B_scaffold_116_138739_141288__ and SCN18_26_2_15_R4_B_scaffold_116_141867_142892__)

99. Ribonucleoside-diphosphate reductase (UDP) (RNDR4), EC 1.17.4.1
   Reduced thioredoxin + UDP => DUDP + H2O + Oxidized thioredoxin  (cytosol)
   Genes: SCN18_26_2_15_R4_B_scaffold_397_25085_28333__ or SCN18_26_2_15_R4_B_scaffold_77_246161_246487__ or (SCN18_26_2_15_R4_B_scaffold_116_138739_141288__ and SCN18_26_2_15_R4_B_scaffold_116_141867_142892__) or (SCN18_26_2_15_R4_B_scaffold_116_138739_141288__ and SCN18_26_2_15_R4_B_scaffold_116_141867_142892__ and SCN18_26_2_15_R4_B_scaffold_14_606580_607443__) or (SCN18_26_2_15_R4_B_scaffold_116_138739_141288__ and SCN18_26_2_15_R4_B_scaffold_116_141867_142892__ and SCN18_26_2_15_R4_B_scaffold_77_246161_246487__)

100. Ribonucleoside-diphosphate reductase (UDP) (glutaredoxin) (RNDR4b)
   Glutaredoxin (reduced) + UDP => DUDP + Glutaredoxin (oxidized) + H2O  (cytosol)
   Genes: SCN18_26_2_15_R4_B_scaffold_34_287924_288250__ or (SCN18_26_2_15_R4_B_scaffold_116_138739_141288__ and SCN18_26_2_15_R4_B_scaffold_116_141867_142892__)

101. Ribonucleoside triphosphate reductase  ATP (RNTR1), EC 1.17.4.2
   ATP + Reduced thioredoxin => DATP + H2O + Oxidized thioredoxin  (cytosol)
   Genes: SCN18_26_2_15_R4_B_scaffold_200_43755_45677__

102. Ribonucleoside triphosphate reductase  GTP (RNTR2), EC 1.17.4.2
   GTP + Reduced thioredoxin => DGTP + H2O + Oxidized thioredoxin  (cytosol)
   Genes: SCN18_26_2_15_R4_B_scaffold_200_43755_45677__